Model Exported from COBRA Toolbox (hongzhonglu/yeast_GEM_multi_omics_analysis): Citrate cycle (TCA cycle)
Organism: Saccharomyces cerevisiae S288C
18 reactions and 24 genes.

1. citrate to cis-aconitate(3-), cytoplasmic
   citrate <=> cis-aconitate + H2O  (cytoplasm)
   Genes: ACO1 [YLR304C]

2. cis-aconitate(3-) to isocitrate
   cis-aconitate + H2O <=> isocitrate  (cytoplasm)
   Genes: ACO1 [YLR304C]

3. fumarase, cytoplasmic
   fumarate + H2O <=> (S)-malate  (cytoplasm)
   Genes: FUM1 [YPL262W]

4. malate dehydrogenase, cytoplasmic
   (S)-malate + NAD <=> H+ + NADH + oxaloacetate  (cytoplasm)
   Genes: MDH2 [YOL126C]

5. malate dehydrogenase, peroxisomal
   (S)-malate + NAD <=> H+ + NADH + oxaloacetate  (cytoplasm)
   Genes: MDH3 [YDL078C]

6. citrate synthase, peroxisomal
   acetyl-CoA + H2O + oxaloacetate => citrate + CoA + H+  (cytoplasm)
   Genes: CIT2 [YCR005C]

7. cis-aconitate(3-) to isocitrate
   cis-aconitate + H2O <=> isocitrate  (cytoplasm)
   Genes: ACO1 [YLR304C]

8. isocitrate dehydrogenase (NAD+)
   isocitrate + NAD => 2-oxoglutarate + CO2 + NADH  (cytoplasm)
   Genes: IDH1 [YNL037C] and IDH2 [YOR136W]

9. oxoglutarate dehydrogenase (lipoamide)
   2-oxoglutarate + H+ + lipoamide => CO2 + S(8)-succinyldihydrolipoamide  (cytoplasm)
   Genes: (KGD2 [YDR148C] and LPD1 [YFL018C] and KGD1 [YIL125W] and KGD4 [YFR049W]) or (KGD2 [YDR148C] and LPD1 [YFL018C] and KGD1 [YIL125W])

10. oxoglutarate dehydrogenase (dihydrolipoamide S-succinyltransferase)
   CoA + S(8)-succinyldihydrolipoamide => dihydrolipoamide + succinyl-CoA  (cytoplasm)
   Genes: (KGD2 [YDR148C] and LPD1 [YFL018C] and KGD1 [YIL125W] and KGD4 [YFR049W]) or (KGD2 [YDR148C] and LPD1 [YFL018C] and KGD1 [YIL125W])

11. succinate-CoA ligase (ADP-forming)
   ADP + phosphate + succinyl-CoA => ATP + CoA + succinate  (cytoplasm)
   Genes: LSC2 [YGR244C] and LSC1 [YOR142W]

12. fumarate reductase
   FADH2 + fumarate <=> FAD + H+ + succinate  (cytoplasm)
   Genes: FRD1 [YEL047C]
   Note: model.S(606,350) curated (PR #222)

13. succinate dehydrogenase (ubiquinone-6)
   succinate + ubiquinone-6 <=> fumarate + ubiquinol-6  (cytoplasm)
   Genes: (SDH4 [YDR178W] and SDH9 [YJL045W] and SDH3 [YKL141W] and SDH2 [YLL041C]) or (SDH4 [YDR178W] and SDH3 [YKL141W] and SDH1 [YKL148C] and SDH2 [YLL041C]) or (SHH4 [YLR164W] and SDH9 [YJL045W] and SDH3 [YKL141W] and SDH2 [YLL041C])

14. fumarase
   fumarate + H2O <=> (S)-malate  (cytoplasm)
   Genes: FUM1 [YPL262W]

15. malate dehydrogenase
   (S)-malate + NAD <=> H+ + NADH + oxaloacetate  (cytoplasm)
   Genes: MDH1 [YKL085W]

16. citrate synthase
   acetyl-CoA + H2O + oxaloacetate => citrate + CoA + H+  (cytoplasm)
   Genes: CIT1 [YNR001C] or CIT3 [YPR001W]

17. citrate to cis-aconitate(3-)
   citrate <=> cis-aconitate + H2O  (cytoplasm)
   Genes: ACO1 [YLR304C]

18. isocitrate dehydrogenase
   isocitrate + NADP(+) => 2-oxoglutarate + CO2 + NADPH  (cytoplasm)
   Genes: IDP1 [YDL066W]